urea cycle in an organism or community that the file does not name
Subsystem of Mergem of draft translated to metanetx (mergem v1.1.0) (natJimenez/eukaryo_methods), a genome-scale metabolic model of an organism or community that the file does not name. It holds 5 reactions and 8 genes.
The model file names no subsystems; reactions are grouped by the subsystem or pathway that their identifiers have in BiGG, VMH, KEGG or MetaCyc, so a group may be only a fragment of its pathway.

1. ammonia-dependent carbamoyl-phosphate synthase (MNXR96486~)
   2 ATP + hydrogencarbonate + ammonium → 2 ADP + phosphate + carbamoyl phosphate + 2 H+  (cytosol)
   Genes: gp_EGV__NINE____ONE____NINE____FOUR____TWO______FOUR____SIX______ONE__ or gp_EGV__NINE____FIVE____EIGHT____SEVEN____ONE______FOUR____SIX______ONE__

2. ornithine carbamoyltransferase (MNXR102137~)
   L-ornithine + carbamoyl phosphate ⇌ H+ + L-citrulline + phosphate  (cytosol)
   Genes: gp_EGV__NINE____SIX____FIVE____FOUR____THREE______FOUR____SIX______ONE__

3. argininosuccinate synthase (MNXR138060~)
   L-aspartate + L-citrulline + ATP → H+ + L-arginino-succinate + diphosphate + AMP  (cytosol)
   Genes: gp_EGW__ONE____FOUR____FIVE____EIGHT____SIX______FOUR____SIX______ONE__ or gp_EGW__ONE____FOUR____ZERO____SIX____ZERO______FOUR____SIX______ONE__

4. argininosuccinate lyase (MNXR138059~)
   L-arginino-succinate ⇌ fumarate + L-arginine  (cytosol)
   Genes: gp_EGW__ONE____TWO____SIX____SIX____SIX______FOUR____SIX______ONE__

5. arginase (MNXR95945)
   H2O + L-arginine ⇌ urea + L-ornithine  (cytosol)
   Genes: gp_EGW__ZERO____THREE____FIVE____TWO____ONE______FOUR____SIX______ONE__ or gp_EGV__NINE____ONE____EIGHT____SIX____FIVE______FOUR____SIX______ONE__

Genes: gp_EGW__ZERO____THREE____FIVE____TWO____ONE______FOUR____SIX______ONE__, gp_EGV__NINE____ONE____EIGHT____SIX____FIVE______FOUR____SIX______ONE__, gp_EGW__ONE____TWO____SIX____SIX____SIX______FOUR____SIX______ONE__, gp_EGW__ONE____FOUR____FIVE____EIGHT____SIX______FOUR____SIX______ONE__, gp_EGW__ONE____FOUR____ZERO____SIX____ZERO______FOUR____SIX______ONE__, gp_EGV__NINE____SIX____FIVE____FOUR____THREE______FOUR____SIX______ONE__, gp_EGV__NINE____ONE____NINE____FOUR____TWO______FOUR____SIX______ONE__, gp_EGV__NINE____FIVE____EIGHT____SEVEN____ONE______FOUR____SIX______ONE__